UTP and CTP dephosphorylation II in an organism or community that the file does not name
Subsystem of ccme_p (ZOROLOLO/Chroococcidiopsis_GEM), a genome-scale metabolic model of an organism or community that the file does not name. It holds 7 reactions and 10 genes.

1. ATP phosphohydrolase (protein-secreting), EC 7.1.2.2
   H2O + ATP → Phosphate + H+ + ADP  (cytosol)
   Genes: NZ_CP083761_1_2578 or NZ_CP083761_1_113 or NZ_CP083761_1_1180 or NZ_CP083761_1_1711 or NZ_CP083761_1_3584 or NZ_CP083761_1_4726 or NZ_CP083761_1_5313 or NZ_CP083761_1_59 or NZ_CP083761_1_970
   KEGG R00086; MetaNetX MNXR96131

2. UTP phosphohydrolase, EC 3.6.1.15
   H2O + UTP → Phosphate + H+ + UDP  (cytosol)
   KEGG R00159; MetaNetX MNXR101933

3. GTP phosphohydrolase (vesicle-releasing), EC 3.6.1.15
   H2O + GTP → Phosphate + H+ + GDP  (cytosol)
   KEGG R00335; MetaNetX MNXR102043

4. UTP:ammonia ligase(ADP-forming), EC 6.3.4.2
   NH3 + ATP + UTP → Phosphate + 2 H+ + ADP + CTP  (cytosol)
   Genes: NZ_CP083761_1_2385
   KEGG R00571; MetaNetX MNXR96944

5. CTP phosphohydrolase, EC 3.6.1.15
   H2O + CTP → Phosphate + H+ + CDP  (cytosol)
   KEGG R00569; MetaNetX MNXR102045

6. UTP:L-glutamine amido-ligase (ADP-forming), EC 6.3.4.2
   H2O + ATP + UTP + L-Glutamine → Phosphate + 2 H+ + ADP + L-Glutamate + CTP  (cytosol)
   Genes: NZ_CP083761_1_2385
   KEGG R00573; MetaNetX MNXR96945

7. ITP phosphohydrolase, EC 3.6.1.15
   H2O + ITP → Phosphate + H+ + IDP  (cytosol)
   KEGG R00719; MetaNetX MNXR100892